Fatty acid biosynthesis in Hoylesella buccalis ATCC 35310
Subsystem of . (ModelSEED/MicrobiomeNotebooks), a genome-scale metabolic model of Hoylesella buccalis ATCC 35310. It holds 38 reactions and 11 genes.
The model file names no subsystems; reactions are grouped by the subsystem or pathway that their identifiers have in BiGG, VMH, KEGG or MetaCyc, so a group may be only a fragment of its pathway.

- (R)-3-Hydroxyoctanoyl-[acyl-carrier protein] ⇌ H2O + (2E)-Octenoyl-[acp] in the cytosol. (3R)-3-Hydroxybutanoyl-[acyl-carrier-protein] hydro-lyase (EC 2.3.1.85, 2.3.1.86, 4.2.1.58), encoded by NPJBCH_03795.
- NADH + H+ + (2E)-Octenoyl-[acp] → NAD + Octanoyl-ACP in the cytosol. Octanoyl-[acyl-carrier protein]:malonyl-CoA C-acyltransferase(decarboxylating, oxoacyl- and enoyl-reducing) (EC 1.3.1.9, 2.3.1.86), encoded by NPJBCH_08820.
- H2O + Octanoyl-ACP → H+ + octanoate + ACP in the cytosol. fatty-acyl-ACP hydrolase (EC 3.1.2.-, 3.1.2.14), encoded by NPJBCH_05515.
- CoA + H+ + hexadecanoyl-acp ⇌ Palmitoyl-CoA + ACP in the cytosol. [Acyl-carrier-protein] acetyltransferase, encoded by NPJBCH_00505.
- H+ + Malonyl-CoA + ACP ⇌ CoA + Malonyl-acyl-carrierprotein- in the cytosol. Malonyl-CoA:[acyl-carrier-protein] S-malonyltransferase (EC 2.3.1.39, 2.3.1.85, 2.3.1.86), encoded by NPJBCH_11175 and NPJBCH_00505.
- Butyryl-ACP + Malonyl-acyl-carrierprotein- → CO2 + 3-Oxohexanoyl-[acp] + ACP in the cytosol. butyryl-[acyl-carrier protein]:malonyl-[acyl-carrier-protein] C-acyltransferase (decarboxylating) (EC 2.3.1.179, 2.3.1.180, 2.3.1.41), encoded by NPJBCH_09650 or NPJBCH_11180.
- NADP + D-3-Hydroxyhexanoyl-[acp] ⇌ NADPH + 3-Oxohexanoyl-[acp] in the cytosol. (3R)-3-Hydroxyhexanoyl-[acyl-carrier-protein]:NADP+ oxidoreductase (EC 1.1.1.100, 2.3.1.85, 2.3.1.86), encoded by NPJBCH_06680 or NPJBCH_06680.
- Acetyl-CoA + ACP ⇌ CoA + Acetyl-ACP in the cytosol. acetyl-CoA:[acyl-carrier-protein] S-acetyltransferase (EC 2.3.1.179, 2.3.1.180, 2.3.1.38), encoded by NPJBCH_11175.
- Malonyl-acyl-carrierprotein- + Acetyl-ACP → CO2 + Acetoacetyl-ACP + ACP in the cytosol. Acyl-[acyl-carrier-protein]:malonyl-[acyl-carrier-protein] C-acyltransferase (decarboxylating) (EC 2.3.1.179, 2.3.1.180, 2.3.1.41), encoded by NPJBCH_09650 or NPJBCH_11180.
- NADP + (R)-3-Hydroxybutanoyl-[acyl-carrier protein] ⇌ NADPH + Acetoacetyl-ACP in the cytosol. (3R)-3-Hydroxybutanoyl-[acyl-carrier protein]:NADP+ oxidoreductase (EC 1.1.1.100, 2.3.1.85, 2.3.1.86), encoded by NPJBCH_06680 or NPJBCH_06680.
- H+ + Hexanoyl-ACP + Malonyl-acyl-carrierprotein- → CO2 + 3-oxooctanoyl-acp + ACP in the cytosol. hexanoyl-[acyl-carrier protein]:malonyl-[acyl-carrier-protein] C-acyltransferase (decarboxylating) (EC 2.3.1.179, 2.3.1.180, 2.3.1.41), encoded by NPJBCH_09650 or NPJBCH_11180.
- NADP + (R)-3-Hydroxyoctanoyl-[acyl-carrier protein] ⇌ NADPH + H+ + 3-oxooctanoyl-acp in the cytosol. (3R)-3-Hydroxyoctanoyl-[acyl-carrier-protein]:NADP+ oxidoreductase (EC 1.1.1.100, 2.3.1.85, 2.3.1.86), encoded by NPJBCH_06680 or NPJBCH_06680.
- Acetyl-CoA + Malonyl-acyl-carrierprotein- → CoA + CO2 + Acetoacetyl-ACP in the cytosol. FabH (EC 2.3.1.180), encoded by NPJBCH_09650.
- Decanoyl-ACP + Malonyl-acyl-carrierprotein- → CO2 + 3-oxododecanoyl-acp + ACP in the cytosol. Decanoyl-[acyl-carrier protein]:malonyl-[acyl-carrier-protein] C-acyltransferase (decarboxylating) (EC 2.3.1.179, 2.3.1.180, 2.3.1.41), encoded by NPJBCH_09650 or NPJBCH_11180.
- NADP + D-3-Hydroxydodecanoyl-[acp] ⇌ NADPH + 3-oxododecanoyl-acp in the cytosol. (3R)-3-Hydroxydodecanoyl-[acyl-carrier-protein]:NADP+ oxidoreductase (EC 1.1.1.100, 2.3.1.85, 2.3.1.86), encoded by NPJBCH_06680 or NPJBCH_06680.
- Dodecanoyl-ACP + Malonyl-acyl-carrierprotein- → CO2 + 3-oxotetradecanoyl-acp + ACP in the cytosol. dodecanoyl-[acyl-carrier-protein]:malonyl-[acyl-carrier-protein] C-acyltransferase (decarboxylating) (EC 2.3.1.179, 2.3.1.180, 2.3.1.41), encoded by NPJBCH_09650 or NPJBCH_11180.
- NADP + HMA ⇌ NADPH + 3-oxotetradecanoyl-acp in the cytosol. (3R)-3-Hydroxytetradecanoyl-[acyl-carrier-protein]:NADP+ oxidoreductase (EC 1.1.1.100, 2.3.1.85, 2.3.1.86), encoded by NPJBCH_06680 or NPJBCH_06680.
- Myristoyl-ACP + Malonyl-acyl-carrierprotein- → CO2 + 3-oxohexadecanoyl-acp + ACP in the cytosol. Tetradecanoyl-[acyl-carrier protein]:malonyl-[acyl-carrier-protein] C-acyltransferase (decarboxylating) (EC 2.3.1.179, 2.3.1.180, 2.3.1.41), encoded by NPJBCH_09650 or NPJBCH_11180.
- NADP + R-3-hydroxypalmitoyl-acyl-carrierprotein- ⇌ NADPH + 3-oxohexadecanoyl-acp in the cytosol. (3R)-3-Hydroxypalmitoyl-[acyl-carrier-protein]:NADP+ oxidoreductase (EC 1.1.1.100, 2.3.1.85, 2.3.1.86), encoded by NPJBCH_06680 or NPJBCH_06680.
- Octanoyl-ACP + Malonyl-acyl-carrierprotein- → CO2 + 3-oxodecanoyl-acp + ACP in the cytosol. Octanoyl-[acyl-carrier protein]:malonyl-[acyl-carrier-protein] C-acyltransferase (decarboxylating) (EC 2.3.1.179, 2.3.1.180, 2.3.1.41), encoded by NPJBCH_09650 or NPJBCH_11180.
- NADP + (R)-3-Hydroxydecanoyl-[acyl-carrier protein] ⇌ NADPH + H+ + 3-oxodecanoyl-acp in the cytosol. (3R)-3-Hydroxydecanoyl-[acyl-carrier-protein]:NADP+ oxidoreductase (EC 1.1.1.100, 2.3.1.85, 2.3.1.86), encoded by NPJBCH_06680 or NPJBCH_06680.
- (R)-3-Hydroxybutanoyl-[acyl-carrier protein] ⇌ H2O + But-2-enoyl-[acyl-carrier protein] in the cytosol. (3R)-3-Hydroxybutanoyl-[acyl-carrier-protein] hydro-lyase (EC 4.2.1.58), encoded by NPJBCH_03795.
- NADH + 2 H+ + But-2-enoyl-[acyl-carrier protein] → NAD + Butyryl-ACP in the cytosol. Butyryl-[acyl-carrier protein]:malonyl-CoA C-acyltransferase(decarboxylating, oxoacyl- and enoyl-reducing) (EC 1.3.1.9, 2.3.1.86), encoded by NPJBCH_08820.
- HMA ⇌ H2O + (2E)-Tetradecenoyl-[acp] in the cytosol. (3R)-3-Hydroxypalmitoyl-[acyl-carrier-protein] hydro-lyase (EC 2.3.1.85, 2.3.1.86, 4.2.1.59), encoded by NPJBCH_03795.
- NADH + 2 H+ + (2E)-Tetradecenoyl-[acp] → NAD + Myristoyl-ACP in the cytosol. Tetradecanoyl-[acyl-carrier protein]:malonyl-CoA C-acyltransferase(decarboxylating, oxoacyl- and enoyl-reducing) (EC 1.3.1.9, 2.3.1.86), encoded by NPJBCH_08820.
- D-3-Hydroxyhexanoyl-[acp] ⇌ H2O + (2E)-Hexenoyl-[acp] in the cytosol. (3R)-3-Hydroxybutanoyl-[acyl-carrier-protein] hydro-lyase (EC 2.3.1.85, 2.3.1.86, 4.2.1.58), encoded by NPJBCH_03795.
- NADH + H+ + (2E)-Hexenoyl-[acp] → NAD + Hexanoyl-ACP in the cytosol. Hexanoyl-[acyl-carrier protein]:malonyl-CoA C-acyltransferase(decarboxylating, oxoacyl- and enoyl-reducing) (EC 1.3.1.9, 2.3.1.86), encoded by NPJBCH_08820.
- D-3-Hydroxydodecanoyl-[acp] ⇌ H2O + (2E)-Dodecenoyl-[acp] in the cytosol. (3R)-3-Hydroxybutanoyl-[acyl-carrier-protein] hydro-lyase (EC 2.3.1.85, 2.3.1.86, 4.2.1.58), encoded by NPJBCH_03795.
- NADH + 2 H+ + (2E)-Dodecenoyl-[acp] → NAD + Dodecanoyl-ACP in the cytosol. Dodecanoyl-[acyl-carrier protein]:malonyl-CoA C-acyltransferase(decarboxylating, oxoacyl- and enoyl-reducing) (EC 1.3.1.9, 2.3.1.86), encoded by NPJBCH_08820.
- H2O + Dodecanoyl-ACP → H+ + ddca + ACP in the cytosol. Dodecanoyl-[acyl-carrier-protein] hydrolase (EC 3.1.2.14, 3.1.2.21), encoded by NPJBCH_05515.
- ATP + Acetyl-CoA + H2CO3 → ADP + Phosphate + H+ + Malonyl-CoA in the cytosol. Acetyl-CoA:carbon-dioxide ligase (ADP-forming) (EC 6.4.1.2), encoded by NPJBCH_13665.
- R-3-hydroxypalmitoyl-acyl-carrierprotein- ⇌ H2O + (2E)-Hexadecenoyl-[acp] in the cytosol. (3R)-3-Hydroxypalmitoyl-[acyl-carrier-protein] hydro-lyase (EC 2.3.1.85, 2.3.1.86, 4.2.1.61), encoded by NPJBCH_03795.
- NADH + H+ + (2E)-Hexadecenoyl-[acp] → NAD + hexadecanoyl-acp in the cytosol. Hexadecanoyl-[acyl-carrier protein]:malonyl-CoA C-acyltransferase(decarboxylating, oxoacyl- and enoyl-reducing) (EC 1.3.1.9, 2.3.1.86), encoded by NPJBCH_08820.
- H2O + hexadecanoyl-acp → Palmitate + ACP in the cytosol. Oleoyl-[acyl-carrier-protein] hydrolase (EC 2.3.1.85, 3.1.2.14), encoded by NPJBCH_05515.
- ATP + CoA + Palmitate → PPi + AMP + H+ + Palmitoyl-CoA in the cytosol. Palmitate:CoA ligase (AMP-forming) (EC 6.2.1.3), encoded by NPJBCH_03455 or NPJBCH_08165.
- (R)-3-Hydroxydecanoyl-[acyl-carrier protein] ⇌ H2O + H+ + (2E)-Decenoyl-[acp] in the cytosol. (3R)-3-Hydroxybutanoyl-[acyl-carrier-protein] hydro-lyase (EC 2.3.1.85, 2.3.1.86, 4.2.1.58), encoded by NPJBCH_03795.
- NADH + 2 H+ + (2E)-Decenoyl-[acp] → NAD + Decanoyl-ACP in the cytosol. Decanoyl-[acyl-carrier protein]:malonyl-CoA C-acyltransferase(decarboxylating, oxoacyl- and enoyl-reducing) (EC 1.3.1.9, 2.3.1.86), encoded by NPJBCH_08820.
- H2O + Decanoyl-ACP → H+ + Decanoate + ACP in the cytosol. fatty-acyl-ACP hydrolase (EC 3.1.2.-, 3.1.2.14), encoded by NPJBCH_05515.

Genes: NPJBCH_03795, NPJBCH_09650, NPJBCH_11180, NPJBCH_08820, NPJBCH_00505, NPJBCH_06680, NPJBCH_05515, NPJBCH_11175, NPJBCH_03455, NPJBCH_08165, NPJBCH_13665